Propanoate metabolism in Staphylococcus aureus subsp aureus CIG1213
Subsystem of AGORA2 Staphylococcus aureus subsp aureus CIG1213, a genome-scale metabolic model of Staphylococcus aureus subsp aureus CIG1213, version 2.01. It holds 5 reactions and 7 genes.

- Acetoacetate + ATP + CoA => Acetoacetyl-CoA + AMP + Diphosphate in the cytosol. Acetoacetyl Coenzyme A:Acetate Coa-Transferase (EC 6.2.1.16), encoded by (DH37_RS09885 or DH37_RS08150 or DH37_RS07895) and unknown gene.
- 2-Oxobutanoate + CoA => Formate + Propanoyl-CoA in the cytosol. 2-Oxobutanoate formate lyase (EC 2.3.1.54), encoded by DH37_RS08110.
- phosphate + Propanoyl-CoA => CoA + Propanoyl phosphate in the cytosol. Phosphate acetyltransferase (EC 2.3.1.8), encoded by DH37_RS09950.
- ADP + Propanoyl phosphate <=> ATP + Propionate in the cytosol. Propionate kinase (EC 2.7.2.1), encoded by DH37_RS15310.
- ATP + CoA + Propionate => ADP + phosphate + Propanoyl-CoA in the cytosol. Acetate Coenzyme A Ligase (ADP-Forming) (EC 6.2.1.13), encoded by unknown gene and DH37_RS15425.

Genes: DH37_RS09885, DH37_RS08150, DH37_RS07895, DH37_RS15425, DH37_RS08110, DH37_RS15310, DH37_RS09950